376_genome (pavan-kumar-s/community_modelling): THRBIOSYN-GS
Organism: an organism or community that the file does not name
7 reactions and 3 genes.

1. ATP:L-aspartate 4-phosphotransferase, EC 2.7.2.4
   ATP + L-Aspartate <=> ADP + 4-Phospho-L-aspartate  (cytosol)
   Genes: NODE_1_1506543_1508960

2. L-Aspartate-4-semialdehyde:NADP+ oxidoreductase (phosphorylating), EC 1.2.1.11
   Phosphate + NADP + L-Aspartate4-semialdehyde <=> H+ + NADPH + 4-Phospho-L-aspartate  (cytosol)
   Genes: NODE_1_1211632_1210637

3. L-Homoserine:NAD+ oxidoreductase, EC 1.1.1.3
   H+ + NADH + L-Aspartate4-semialdehyde => NAD + L-Homoserine  (cytosol)
   Genes: NODE_1_1506543_1508960

4. ATP:L-homoserine O-phosphotransferase, EC 2.7.1.39
   ATP + L-Homoserine => H+ + ADP + O-Phospho-L-homoserine  (cytosol)

5. O-phospho-L-homoserine phosphate-lyase (adding water;L-threonine-forming), EC 4.2.3.1
   H2O + O-Phospho-L-homoserine <=> Phosphate + L-Threonine  (cytosol)
   Genes: NODE_1_1510208_1511500

6. L-Homoserine:NADP+ oxidoreductase, EC 1.1.1.3
   H+ + NADPH + L-Aspartate4-semialdehyde => NADP + L-Homoserine  (cytosol)
   Genes: NODE_1_1506543_1508960

7. O-Phospho-4-hydroxy-L-threonine phospho-lyase (adding water), EC 4.2.3.1
   H2O + 4-(Phosphonooxy)-threonine <=> Phosphate + 4-Hydroxy-L-threonine  (cytosol)
   Genes: NODE_1_1510208_1511500